BiGGr 562_19202: Glycine and Serine Metabolism
Organism: Escherichia coli (genome 562.19202)
18 reactions and 20 genes.
The model file names no subsystems; reactions are grouped by the subsystem or pathway that their identifiers have in BiGG, VMH, KEGG or MetaCyc, so a group may be only a fragment of its pathway.

1. L-threonine dehydrogenase, EC 1.1.1.103
   NAD(1-) + L-threonine zwitterion => L-2-amino-3-oxobutanoic acid + hydron + NADH(2-)  (cytosol)
   Genes: ABAFGPLL_00128 or ABAFGPLL_00161

2. glycine C-acetyltransferase, EC 2.3.1.29, 2.3.1.37
   acetyl-CoA(4-) + glycine <=> L-2-amino-3-oxobutanoic acid + coenzyme A(4-)  (cytosol)
   Genes: ABAFGPLL_00771

3. (S)-alpha-hydroxyglutarate dehydrogenase, EC 1.1.1.272, 1.1.1.399, 1.1.1.
   (S)-2-hydroxyglutarate(2-) + NAD(1-) <=> 2-oxoglutarate(2-) + hydron + NADH(2-)  (cytosol)
   Genes: ABAFGPLL_00854

4. (R)-alpha-hydroxyglutarate dehydrogenase
   NAD(1-) + (R)-2-hydroxyglutarate(2-) <=> 2-oxoglutarate(2-) + hydron + NADH(2-)  (cytosol)
   Genes: ABAFGPLL_00854

5. L-serine dehydrogenase, EC 1.1.1.276
   NADP(3-) + L-serine <=> L-3-oxoalanine zwitterion + hydron + NADPH(4-)  (cytosol)
   Genes: ABAFGPLL_02242

6. D-serine dehydrogenase
   NADP(3-) + D-serine <=> L-3-oxoalanine zwitterion + hydron + NADPH(4-)  (cytosol)
   Genes: ABAFGPLL_02242

7. glycerate kinase, EC 2.7.1.165, 2.7.1.31
   ATP(4-) + D-glycerate => 2-phosphonato-D-glycerate(3-) + ADP(3-) + hydron  (cytosol)
   Genes: ABAFGPLL_00626

8. phospho-L-serine phosphatase (periplasmic), EC 3.1.3.3
   water + O-phosphonato-L-serine(2-) => hydrogenphosphate + L-serine  (periplasm)
   Genes: ABAFGPLL_04206 or ABAFGPLL_03451

9. sarcosine oxidase, EC 1.5.3.1
   water + dioxygen + sarcosine => formaldehyde + glycine + hydrogen peroxide  (cytosol)
   Genes: ABAFGPLL_02805

10. glycine hydroxymethyltransferase, reversible, EC 2.1.2.1
   L-serine + (6S)-5,6,7,8-tetrahydrofolate(2-) <=> glycine + water + (6R)-5,10-methylenetetrahydrofolate(2-)  (cytosol)
   Genes: ABAFGPLL_01208

11. 4-hydroxy-L-threonine aldolase
   4-hydroxy-L-threonine <=> (Z)-1,2-ethenediol + glycine  (cytosol)
   Genes: ABAFGPLL_02992

12. N-methyltryptophan oxidase, EC 1.5.3.2
   3-(1H-indol-3-yl)-2-(methylamino)propanoic acid + water + dioxygen => formaldehyde + hydrogen peroxide + L-tryptophan zwitterion  (cytosol)
   Genes: ABAFGPLL_02805

13. phosphoglycerate dehydrogenase, EC 1.1.1.95
   3-phosphonato-D-glycerate(3-) + NAD(1-) => 3-phosphonatooxypyruvate(3-) + hydron + NADH(2-)  (cytosol)
   Genes: ABAFGPLL_00854

14. phosphoserine transaminase, EC 2.6.1.52
   3-phosphonatooxypyruvate(3-) + L-glutamate(1-) => 2-oxoglutarate(2-) + O-phosphonato-L-serine(2-)  (cytosol)
   Genes: ABAFGPLL_02955

15. phosphoserine phosphatase (L-serine), EC 3.1.3.3
   water + O-phosphonato-L-serine(2-) => hydrogenphosphate + L-serine  (cytosol)
   Genes: ABAFGPLL_03893

16. L-serine deaminase, EC 4.3.1.15, 4.3.1.17, 4.3.1.19
   L-serine => ammonium + pyruvate  (cytosol)
   Genes: ABAFGPLL_00635 or ABAFGPLL_01945 or ABAFGPLL_00981 or ABAFGPLL_00038 or ABAFGPLL_00630

17. D-serine deaminase, EC 4.3.1.18
   D-serine => ammonium + pyruvate  (cytosol)
   Genes: ABAFGPLL_01388

18. S-2-hydroxyglutarate oxidase
   (S)-2-hydroxyglutarate(2-) + dioxygen => 2-oxoglutarate(2-) + hydrogen peroxide  (cytosol)
   Genes: ABAFGPLL_01131

Genes: ABAFGPLL_00635, ABAFGPLL_01945, ABAFGPLL_00981, ABAFGPLL_00038, ABAFGPLL_00630, ABAFGPLL_00128, ABAFGPLL_00161, ABAFGPLL_01208, ABAFGPLL_00771, ABAFGPLL_00626, ABAFGPLL_02955, ABAFGPLL_03893, ABAFGPLL_00854, ABAFGPLL_04206, ABAFGPLL_03451, ABAFGPLL_02805, ABAFGPLL_01388, ABAFGPLL_02242, ABAFGPLL_01131, ABAFGPLL_02992